# Fructose and mannose metabolism - Bacillus sp. S3
KEGG pathway baca00051
Organism: Bacillus sp. S3 (Prokaryotes > Bacteria > Bacilli > Bacillus)
Genes are placed on KEGG's reference pathway by orthology. The organism may not use every step.
Class: Metabolism > Carbohydrate metabolism

## Reactions
D-Fructose 6-phosphate <=> D-Mannose 6-phosphate. D-Mannose 6-phosphate <=> D-Fructose 6-phosphate (R00772, EC 5.3.1.8). Catalysed by mannose-6-phosphate isomerase: manA (FAY30_22510), FAY30_24070.
D-Fructose => D-Fructose 6-phosphate. ATP + D-Fructose <=> ADP + D-Fructose 6-phosphate (R00760, EC 2.7.1.4). Catalysed by fructokinase: FAY30_13615, FAY30_21645, FAY30_22415, FAY30_24125.
D-Fructose 6-phosphate => D-Fructose 1,6-bisphosphate. ATP + D-Fructose 6-phosphate <=> ADP + D-Fructose 1,6-bisphosphate (R00756, EC 2.7.1.11). Catalysed by 6-phosphofructokinase 1: pfkA (FAY30_18305).
D-Fructose 1,6-bisphosphate => D-Fructose 6-phosphate. D-Fructose 1,6-bisphosphate + H2O <=> D-Fructose 6-phosphate + Orthophosphate (R00762, EC 3.1.3.11). Catalysed by fructose-1,6-bisphosphatase II: glpX (FAY30_25065).
D-Fructose 1,6-bisphosphate <=> D-Glyceraldehyde 3-phosphate. D-Fructose 1,6-bisphosphate <=> Glycerone phosphate + D-Glyceraldehyde 3-phosphate (R01068, EC 4.1.2.13). Catalysed by fructose-bisphosphate aldolase, class II: FAY30_25080.
D-Glyceraldehyde 3-phosphate <=> Glycerone phosphate (R01015, EC 5.3.1.1). Catalysed by triosephosphate isomerase (TIM): FAY30_13300, FAY30_20255.
D-Fructose 1-phosphate <=> Glycerone phosphate + D-Glyceraldehyde (R02568, EC 4.1.2.13). Catalysed by fructose-bisphosphate aldolase, class II: FAY30_25080.
D-Fructose 1-phosphate => D-Fructose 1,6-bisphosphate. ATP + D-Fructose 1-phosphate <=> ADP + D-Fructose 1,6-bisphosphate (R13203, EC 2.7.1.56). Catalysed by 1-phosphofructokinase: pfkB (FAY30_15080).
D-Fructose => D-Fructose 1-phosphate. Protein N(pi)-phospho-L-histidine + D-Fructose <=> Protein histidine + D-Fructose 1-phosphate (R03232, EC 2.7.1.202). Catalysed by fructose PTS system EIIBC or EIIC component: FAY30_15075.
D-Mannose => D-Mannose 6-phosphate. Protein N(pi)-phospho-L-histidine + D-Mannose <=> Protein histidine + D-Mannose 6-phosphate (R02630, EC 2.7.1.191). Catalysed by mannose PTS system EIIAB component: manX (FAY30_01730); mannose PTS system EIIC component: FAY30_01735; mannose PTS system EIID component: FAY30_01740.
D-Sorbitol => Sorbitol 6-phosphate. Protein N(pi)-phospho-L-histidine + D-Sorbitol <=> Protein histidine + Sorbitol 6-phosphate (R05820, EC 2.7.1.198). Catalysed by glucitol/sorbitol PTS system EIIA component: FAY30_21160; glucitol/sorbitol PTS system EIIB component: FAY30_21175; glucitol/sorbitol PTS system EIIC component: FAY30_21180.
L-Fuculose 1-phosphate => (S)-Lactaldehyde + Glycerone phosphate. L-Fuculose 1-phosphate <=> Glycerone phosphate + (S)-Lactaldehyde (R02262, EC 4.1.2.17). Catalysed by L-fuculose-phosphate aldolase: FAY30_12985.
D-Allose 6-phosphate <=> D-Allulose 6-phosphate (R09030, EC 5.3.1.6). Catalysed by ribose 5-phosphate isomerase B: FAY30_13295, rpiB (FAY30_24990).
L-Fucono-1,5-lactone => L-Fuconate. L-Fucono-1,5-lactone + H2O <=> L-Fuconate (R10689, EC 3.1.1.120). Catalysed by L-fucono-1,5-lactonase: FAY30_26765.
alpha-L-Fucopyranose <=> beta-L-Fucopyranose (R10764, EC 5.1.3.29). Catalysed by L-fucose mutarotase: FAY30_26735.
D-Mannitol 1-phosphate <=> D-Fructose 6-phosphate. D-Mannitol 1-phosphate + NAD+ <=> D-Fructose 6-phosphate + NADH + H+ (R00758, EC 1.1.1.17). Catalysed by mannitol-1-phosphate 5-dehydrogenase: FAY30_01105.
Mannitol => D-Mannitol 1-phosphate. Protein N(pi)-phospho-L-histidine + Mannitol <=> Protein histidine + D-Mannitol 1-phosphate (R02704, EC 2.7.1.197). Catalysed by mannitol PTS system EIIA component: FAY30_01120; mannitol PTS system EIICBA or EIICB component: FAY30_01095, FAY30_01110.
